One subsystem of AGORA2 Streptococcus pneumoniae GA41317, a genome-scale metabolic model of Streptococcus pneumoniae GA41317, version 2.01: 4 reactions and 2 genes.

1. L-Glutamate 5-Semialdehyde Dehydratase (Spontaneous)
   L-Glutamate 5-semialdehyde → 1-Pyrroline-5-carboxylate + H2O + H+  (cytosol)

2. ornithine carbamoyltransferase, EC 2.1.3.3
   Carbamoyl phosphate + Ornithine ⇌ L-citrulline + H+ + phosphate  (cytosol)
   Genes: 760810.3.2143_21.peg

3. Ornithine Decarboxylase, EC 4.1.1.17
   H+ + Ornithine → CO2 + Putrescine  (cytosol)

4. Spermidine Synthase, EC 2.5.1.16
   S-Adenosylmethioninamine + Putrescine → 5-Methylthioadenosine + H+ + Spermidine  (cytosol)
   Genes: SPAR69_RS07660

Subsystem: Urea cycle